Homologous recombination - Actinobacillus pleuropneumoniae AP76 (serotype 7)
KEGG pathway apa03440
Organism: Actinobacillus pleuropneumoniae AP76 (serotype 7) (Prokaryotes > Bacteria > other Gammaproteobacteria > Actinobacillus)
Genes are placed on KEGG's reference pathway by orthology. The organism may not use every step.
Class: Genetic Information Processing > Replication and repair

Homologous recombination (HR) is essential for the accurate repair of DNA double-strand breaks (DSBs), potentially lethal lesions. HR takes place in the late S-G2 phase of the cell cycle and involves the generation of a single-stranded region of DNA, followed by strand invasion, formation of a Holliday junction, DNA synthesis using the intact strand as a template, branch migration and resolution. It is investigated that RecA/Rad51 family proteins play a central role. The breast cancer susceptibility protein Brca2 and the RecQ helicase BLM (Bloom syndrome mutated) are tumor suppressors that maintain genome integrity, at least in part, through HR.

Genes
* pnp (APP7_0621): polyribonucleotide nucleotidyltransferase [K00962; EC 2.7.7.8]
* ruvC (APP7_1212): crossover junction endodeoxyribonuclease RuvC [K01159; EC 3.1.21.10]
* dnaB (APP7_0755): replicative DNA helicase [K02314; EC 5.6.2.3]
* dnaG (APP7_1482): DNA primase [K02316; EC 2.7.7.101]
* polA (APP7_0550): DNA polymerase I (POL I) [K02335; EC 2.7.7.7]
* dnaE (APP7_1161): DNA polymerase III subunit alpha [K02337; EC 2.7.7.7]
* dnaN (APP7_0002): DNA polymerase III subunit beta [K02338; EC 2.7.7.7]
* holC (APP7_1565): DNA polymerase III subunit chi [K02339; EC 2.7.7.7]
* holA (APP7_0933): DNA polymerase III subunit delta [K02340; EC 2.7.7.7]
* holB (APP7_1902): DNA polymerase III subunit delta [K02341; EC 2.7.7.7]
* dnaQ (APP7_1332): DNA polymerase III subunit epsilon [K02342; EC 2.7.7.7]
* dnaX (APP7_0267): DNA polymerase III subunit gamma/tau [K02343; EC 2.7.7.7]
* holD (APP7_2093): DNA polymerase III psi subunit protein [K02344; EC 2.7.7.7]
* priB (APP7_1229): primosomal replication protein N [K02686]
* ssb (APP7_0845): single-strand DNA-binding protein [K03111]
* topB2 (APP7_0788): DNA topoisomerase 3 [K03169; EC 5.6.2.1]
* ruvA (APP7_0285): holliday junction DNA helicase RuvA [K03550]
* ruvB (APP7_0287): holliday junction ATP-dependent DNA helicase RuvB [K03551; EC 5.6.2.4]
* recA (APP7_1202): recombination protein RecA [K03553]
* recX (APP7_1201): regulatory protein [K03565]
* recD (APP7_0255): exodeoxyribonuclease V alpha chain [K03581; EC 3.1.11.5]
* recB (APP7_0392): exodeoxyribonuclease V beta chain [K03582; EC 3.1.11.5]
* recC (APP7_1971): Exodeoxyribonuclease V gamma chain [K03583; EC 3.1.11.5]
* recO (APP7_0587): DNA repair protein RecO (recombination protein O) [K03584]
* recF (APP7_0003): DNA replication and repair protein RecF [K03629]
* recN (APP7_0025): DNA repair protein RecN (Recombination protein N) [K03631]
* recQ (APP7_1174): ATP-dependent DNA helicase RecQ [K03654; EC 5.6.2.4]
* recG (APP7_1913): ATP-dependent DNA helicase recG [K03655; EC 5.6.2.4]
* uvrD (APP7_1377): DNA helicase II [K03657; EC 5.6.2.4]
* priA (APP7_1088): primosomal protein N' [K04066; EC 5.6.2.4]
* recR (APP7_0074): recombination protein RecR [K06187]
* recJ (APP7_0536): single-stranded-DNA-specific exonuclease [K07462; EC 3.1.-.-]
